Fatty Acid Degradation in Aliivibrio salmonicida LFI1238
Subsystem of KBase model GCF_000196495.1, a genome-scale metabolic model of Aliivibrio salmonicida LFI1238. It holds 4 reactions and 4 genes.
The model file names no subsystems; reactions are grouped by the subsystem or pathway that their identifiers have in BiGG, VMH, KEGG or MetaCyc, so a group may be only a fragment of its pathway.

- NAD + (S)-3-Hydroxybutyryl-CoA <=> NADH + H+ + Acetoacetyl-CoA in the cytosol. (S)-3-Hydroxybutanoyl-CoA:NAD+ oxidoreductase (EC 1.1.1.211, 1.1.1.35), encoded by VSAL_RS15630 and VSAL_RS11885.
- 2 Acetyl-CoA <=> CoA + Acetoacetyl-CoA in the cytosol. Acetyl-CoA:acetyl-CoA C-acetyltransferase (EC 2.3.1.9), encoded by (VSAL_RS11890 and VSAL_RS15625) or (VSAL_RS11890 and VSAL_RS15625).
- (S)-3-Hydroxybutyryl-CoA <=> (R)-3-Hydroxybutanoyl-CoA in the cytosol. (S)-3-Hydroxybutanoyl-CoA 3-epimerase (EC 5.1.2.3), encoded by VSAL_RS15630 and VSAL_RS11885.
- (S)-3-Hydroxybutyryl-CoA <=> H2O + Crotonyl-CoA in the cytosol. (S)-3-Hydroxybutanoyl-CoA hydro-lyase (EC 4.2.1.-, 4.2.1.17, 4.2.1.55), encoded by VSAL_RS15630 and VSAL_RS11885.

Genes: VSAL_RS15630, VSAL_RS11885, VSAL_RS11890, VSAL_RS15625